# Other glycan degradation - Edwardsiella sp. EA181011
KEGG pathway edw00511
Organism: Edwardsiella sp. EA181011 (Prokaryotes > Bacteria > Enterobacteria > Edwardsiella)
Derived from the reference map by orthology, which does not show that the pathway is active here.
Only part of this genome's gene assignments is listed here.
Class: Metabolism > Glycan biosynthesis and metabolism

## Genes
- QY76_07460: beta-N-acetylhexosaminidase [K12373; EC 3.2.1.52]
